One subsystem of BPE_RA7 (Devlin-Moyer/macaw), a genome-scale metabolic model of an organism or community that the file does not name: 4 reactions and 10 genes.

reaction | equation | compartment | EC | gene rule | PMID
(R)-3-hydroxydecanoyl-[acp] dehydratase;(3R)-3-hydroxydecanoyl-[acp] dehydratase;(3R)-3-hydroxydecanoyl-[acyl-carrier protein] dehydratase;3-hydroxydecanoyl-[acyl-carrier-protein] dehydratase;(R)3-hydroxydecenoyl-[acp]-[acyl-carrier protein]hydro-lyase (trans-Delta2-decenoyl-[acyl-carrier-protein]-forming);3-hydroxydecanoyl-[acp] dehydrase | (R)-3-Hydroxydecanoyl-[acyl-carrier protein] → O-(S-2E-decenoylpantetheine-4'-phosphoryl)-L-serine residue + H2O | system | 2.3.1.86, 2.3.1.85, 4.2.1.59 | BP1430 | -
3-oxo-cis-Delta5-dodecenoyl-[acp] reductase | NADPH + H+ + O-[S-3-oxo-(5Z-dodecenoylpantetheine)-4'-phosphoryl]-L-serine residue → NADP+ + O-[S-(3R)-hydroxy-(5Z)-dodecenoylpantetheine-4'-phosphoryl]-L-serine residue | system | 1.1.1.100 | BP0813 or BP1128 or BP1132 or BP1222 or BP1668 or BP1785 or BP2441 | -
3-hydroxy cis Delta5-dodecenoyl-[acp] dehydratase | O-[S-(3R)-hydroxy-(5Z)-dodecenoylpantetheine-4'-phosphoryl]-L-serine residue → O-[S-(2E,5Z-dodecadienoylpantetheine)-4'-phosphoryl]-L-serine residue + H2O | system | 4.2.1.59 | BP1430 | -
cis-Delta5-dodecenoyl-[acp]:NAD+ oxidoreductase | NADH + H+ + O-[S-(2E,5Z-dodecadienoylpantetheine)-4'-phosphoryl]-L-serine residue → Cis-Delta5-dodecenoyl-ACPs + NAD+ | system | 1.3.1.9 | BP1002 or BP3215 | -

Genes: BP1430, BP1002, BP3215, BP0813, BP1128, BP1132, BP1222, BP1668, BP1785, BP2441

Subsystem: (5Z)-dodec-5-enoate biosynthesis I